One subsystem of gapfilled_cpd00034_c0 (C-CoMP-STC/GEM-mit1002), a genome-scale metabolic model of an organism or community that the file does not name: 18 reactions and 18 genes.
The model file names no subsystems; reactions are grouped by the subsystem or pathway that their identifiers have in BiGG, VMH, KEGG or MetaCyc, so a group may be only a fragment of its pathway.

- 4 H+ + UroporphyrinogenI => 4 CO2 + CoproporphyrinogenI in the cytosol. Uroporphyrinogen I carboxy-lyase (EC 4.1.1.37), encoded by 3675.
- ATP + H+ + Cob(I)yrinate diamide => Triphosphate + Adenosyl cobyrinate diamide in the cytosol. ATP:cob(I)yrinic acid-a,c-diamide Cobeta-adenosyltransferase (EC 2.5.1.17), encoded by 1579.
- 2 5-Aminolevulinate => 2 H2O + H+ + Porphobilinogen in the cytosol. 5-aminolevulinate hydro-lyase (adding 5-aminolevulinate and cyclizing; porphobilinogen-forming) (EC 4.2.1.24), encoded by 496.
- H2O + 4 Porphobilinogen => 4 NH3 + Hydroxymethylbilane in the cytosol. porphobilinogen:(4-[2-carboxyethyl]-3-[carboxymethyl]pyrrol-2-yl)methyltransferase (hydrolysing) (EC 2.5.1.61, 4.3.1.8), encoded by 96.
- Hydroxymethylbilane <=> H2O + UroporphyrinogenIII in the cytosol. Hydroxymethylbilane hydro-lyase(cyclizing) (EC 4.2.1.75), encoded by 95.
- 4 H+ + UroporphyrinogenIII => 4 CO2 + CoproporphyrinogenIII in the cytosol. Uroporphyrinogen-III carboxy-lyase (EC 4.1.1.37), encoded by 3675.
- 2 S-Adenosyl-L-methionine + CoproporphyrinogenIII => 2 CO2 + 2 L-Methionine + ProtoporphyrinogenIX + 2 5'-Deoxyadenosine in the cytosol. coproporphyrinogen-III:S-adenosyl-L-methionine oxidoreductase(decarboxylating) (EC 1.3.98.3, 1.3.99.22), encoded by 2239.
- O2 + 2 H+ + CoproporphyrinogenIII => 2 H2O + 2 CO2 + ProtoporphyrinogenIX in the cytosol. Coproporphyrinogen:oxygen oxidoreductase(decarboxylating) (EC 1.3.3.3), encoded by 25.
- NAD + Precorrin 2 <=> NADH + 2 H+ + Sirohydrochlorin in the cytosol. S-Adenosyl-L-methionine:uroporphyrin-III C-methyltransferase (EC 1.3.1.76), encoded by 645 or 682.
- 2 H+ + Siroheme <=> Sirohydrochlorin + Fe2+ in the cytosol. S-Adenosyl-L-methionine:uroporphyrin-III C-methyltransferase (EC 4.99.1.4), encoded by 645 or 682.
- O2 + 4 H+ + 4 Fe2+ => 2 H2O + 4 fe3 in the cytosol. Fe(II):oxygen oxidoreductase (EC 1.16.3.1), encoded by 2046 or 2048 or 2047.
- Protoporphyrin + Fe2+ <=> Heme + 2 H+ in the cytosol. protoheme ferro-lyase (protoporphyrin-forming) (EC 4.99.1.1), encoded by 3662.
- H2O + Heme + Farnesyldiphosphate => PPi + H+ + hemeO in the cytosol. protoheme IX farnesyltransferase (EC 2.5.1.-), encoded by 3906 or 3804.
- 5-Aminolevulinate <=> L-Glutamate1-semialdehyde in the cytosol. (S)-4-Amino-5-oxopentanoate 4,5-aminomutase (EC 5.4.3.8), encoded by 405.
- NADPH + H+ + L-Glutamyl-tRNA-Glu <=> NADP + L-Glutamate1-semialdehyde + tRNA-Glu in the cytosol. L-glutamate-semialdehyde: NADP+ oxidoreductase(L-glutamyl-tRNA(Glu)-forming) (EC 1.2.1.70), encoded by 1451.
- ATP + L-Glutamate + tRNA-Glu => PPi + AMP + H+ + L-Glutamyl-tRNA-Glu in the cytosol. L-Glutamate:tRNA(Glu) ligase (AMP-forming) (EC 6.1.1.17, 6.1.1.24), encoded by 1354.
- ATP + H+ + Cobinamide => Triphosphate + Adenosyl cobinamide in the cytosol. ATP:cobinamide Cobeta-adenosyltransferase (EC 2.5.1.17), encoded by 1579.
- ATP + Cbl => Calomide + Triphosphate in the cytosol. ATP:cob(I)alamin Co-beta-adenosyltransferase (EC 2.5.1.17), encoded by 1579.

Genes: 3675, 96, 95, 1579, 1354, 3906, 3804, 496, 645, 682, 405, 2239, 25, 2046, 2048, 2047, 1451, 3662

Subsystem: Porphyrin and chlorophyll metabolism